PlantCoreMetabolism v2.0.0 (sshameer/DielLeafModeling): glutathioneredoxreactionsI
Organism: an organism or community that the file does not name
3 reactions.

reaction | equation | compartment | EC | gene rule | PMID
GLUTATHIONE_REDUCT_NADPH_RXN_m: GLUTATHIONE-REDUCT-NADPH-RXN:Glutathione reductase (NADPH) | 0.09 OXIDIZED-GLUTATHIONE + NADPH + 1.09 H+ + 0.91 OXIDIZED-GLUTATHIONE → NADP + 2 GSH | mitochondrion | 1.8.1.7 | - | -
GLUTATHIONE_PEROXIDASE_RXN_p: GLUTATHIONE-PEROXIDASE-RXN:NIL | HYDROGEN-PEROXIDE + 2 GSH → 0.91 OXIDIZED-GLUTATHIONE + 0.09 OXIDIZED-GLUTATHIONE + 2 H2O + 0.09 H+ | plastid | 1.11.1.9 | - | -
GLUTATHIONE_REDUCT_NADPH_RXN_p: GLUTATHIONE-REDUCT-NADPH-RXN:Glutathione reductase (NADPH) | NADPH + 1.09 H+ + 0.09 OXIDIZED-GLUTATHIONE + 0.91 OXIDIZED-GLUTATHIONE → NADP + 2 GSH | plastid | 1.8.1.7 | - | -